# Integrated stress response (ISR) signaling pathway - Pseudomonas aeruginosa LESB58
KEGG pathway pag04156
Organism: Pseudomonas aeruginosa LESB58 (Prokaryotes > Bacteria > other Gammaproteobacteria > Pseudomonas)
Genes are placed on KEGG's reference pathway by orthology. The organism may not use every step.
Class: Cellular Processes > Cell growth and death

Genes:
- htpG (PLES_37311): heat shock protein HtpG [K04079]
- PLES_42541: probable heat shock protein (hsp90 family) [K04079]
- PLES_05712: tRNA-Met [K14230]
- PLES_43932: tRNA-Met [K14230]
- PLES_50592: tRNA-Met [K14230]
- PLES_51312: tRNA-Met [K14230]
- dnaK (PLES_51461): DnaK protein [K04043]
- groEL (PLES_47641): GroEL protein [K04077; EC 5.6.1.7]
